AGORA2 Enterococcus faecalis UAA902: Glyoxylate and dicarboxylate metabolism
Organism: Enterococcus faecalis UAA902
3 reactions and 2 genes.

1. Phosphoglycolate Phosphatase (PGLYCP), EC 3.1.3.18
   2-phosphonatoglycolate(3-) + Water → glycolate + hydrogenphosphate  (cytosol)
   Genes: SCG_RS15475

2. tartronate semialdehyde reductase irreversible (TRSAR)
   2-Hydroxy-3-oxopropanoate + proton + Nicotinamide adenine dinucleotide - reduced → D-glycerate + Nicotinamide adenine dinucleotide  (cytosol)
   Genes: SCG_RS15310

3. tartronate semialdehyde reductase, NADP (TRSARry), EC 1.1.1.60
   2-Hydroxy-3-oxopropanoate + proton + Nicotinamide adenine dinucleotide phosphate - reduced ⇌ D-glycerate + Nicotinamide adenine dinucleotide phosphate  (cytosol)
   Genes: SCG_RS15310